One subsystem of 1946415.0 (lanl/friendlyNets), a genome-scale metabolic model of Dialister sp. UBA1703: 107 reactions and 66 genes.
The model file names no subsystems; reactions are grouped by the subsystem or pathway that their identifiers have in BiGG, VMH, KEGG or MetaCyc, so a group may be only a fragment of its pathway.

- H+ [extracellular space] + Fumarate [extracellular space] <-> Fumarate [cytosol] + H+ [cytosol]. Transport of dicarboxylates, extracellular (EC 2.A.56.-.-), encoded by MCI6792440.1 or MCI6792196.1.
- Succinate [extracellular space] + H+ [extracellular space] <-> Succinate [cytosol] + H+ [cytosol]. Transport of succinate, extracellular (EC 2.A.56.-.-), encoded by MCI6792440.1 or MCI6792196.1.
- Succinate [extracellular space] + 3 H+ [extracellular space] <-> Succinate [cytosol] + 3 H+ [cytosol]. Succintate transport via proton symport (3 H), encoded by MCI6792440.1.
- L-methionine R-oxide [extracellular space] + H2O [cytosol] + ATP [cytosol] -> L-methionine R-oxide [cytosol] + ADP [cytosol] + Phosphate [cytosol] + H+ [cytosol]. L-methionine R-oxide transport via ABC system, encoded by MCI6792958.1 and (MCI6792444.1 or MCI6792498.1 or MCI6792957.1).
- Pb [cytosol] + H2O [cytosol] + ATP [cytosol] -> Pb [extracellular space] + ADP [cytosol] + Phosphate [cytosol] + H+ [cytosol]. Lead (Pb+2) ABC transporter, encoded by MCI6792470.1 or MCI6792757.1 or MCI6792090.1.
- L-alanylglycine [extracellular space] + H2O [cytosol] + ATP [cytosol] -> L-alanylglycine [cytosol] + ADP [cytosol] + Phosphate [cytosol] + H+ [cytosol]. oligopeptide-transporting ATPase (EC 3.6.3.23, 3.A.1.5.-), encoded by MCI6792928.1.
- ala-L-Thr-L [extracellular space] + H2O [cytosol] + ATP [cytosol] -> ala-L-Thr-L [cytosol] + ADP [cytosol] + Phosphate [cytosol] + H+ [cytosol]. Dipeptide transport via ABC system (ala-thr) (EC 3.A.1.5.-), encoded by MCI6792928.1.
- PPi [cytosol] + H+ [cytosol] -> PPi [extracellular space] + H+ [extracellular space]. phosphate ABC transporter permease protein, encoded by MCI6792080.1.
- Putrescine [extracellular space] + H+ [extracellular space] -> H+ [cytosol] + Putrescine [cytosol]. Transport of putrescine, extracellular, encoded by MCI6791768.1 or MCI6792099.1.
- Ornithine [cytosol] + Putrescine [extracellular space] <-> Ornithine [extracellular space] + Putrescine [cytosol]. putrescine/ornithine antiporter (periplasm), encoded by MCI6791768.1 or MCI6792099.1.
- L-Arginine [extracellular space] + Ornithine [cytosol] <-> Ornithine [extracellular space] + L-Arginine [cytosol]. arginine/ornithine antiporter (periplasm), encoded by MCI6791800.1.
- ala-L-glu-L [extracellular space] + H2O [cytosol] + ATP [cytosol] -> ala-L-glu-L [cytosol] + ADP [cytosol] + Phosphate [cytosol] + H+ [cytosol]. Dipeptide transport via ABC system (ala-glu) (EC 3.A.1.5.-), encoded by MCI6792928.1.
- Phosphoenolpyruvate [cytosol] + Salicin [extracellular space] <-> Salicin-6P [cytosol] + Pyruvate [cytosol]. salicin transport via PEP:Pyr PTS, encoded by MCI6792459.1.
- GLUM [extracellular space] + Phosphoenolpyruvate [cytosol] <-> D-Glucosamine phosphate [cytosol] + Pyruvate [cytosol]. D-glucosamine transport via PEP:Pyr PTS, encoded by MCI6792459.1.
- D-Fructose [extracellular space] + Phosphoenolpyruvate [cytosol] <-> D-fructose-1-phosphate [cytosol] + Pyruvate [cytosol]. D-fructose transport via PEP:Pyr PTS, encoded by MCI6792459.1.
- D-Mannitol [extracellular space] + Phosphoenolpyruvate [cytosol] <-> D-mannitol-1-phosphate [cytosol] + Pyruvate [cytosol]. mannitol transport via PEP:Pyr PTS, encoded by MCI6792459.1.
- Maltose [extracellular space] + Phosphoenolpyruvate [cytosol] <-> maltose-6-phosphate [cytosol] + Pyruvate [cytosol]. maltose transport via PEP:Pyr PTS, encoded by MCI6792459.1.
- Sucrose [extracellular space] + Phosphoenolpyruvate [cytosol] <-> 6-Phosphosucrose [cytosol] + Pyruvate [cytosol]. sucrose transport via PEP:Pyr PTS, encoded by MCI6792459.1.
- Dulcose [extracellular space] + Phosphoenolpyruvate [cytosol] <-> Galactitol 1-phosphate [cytosol] + Pyruvate [cytosol]. Galactitol transport via PEP:Pyr PTS, encoded by MCI6792459.1.
- N-Acetyl-D-glucosamine [extracellular space] + Phosphoenolpyruvate [cytosol] <-> N-Acetyl-D-glucosamine 6-phosphate [cytosol] + Pyruvate [cytosol]. N-Acetyl-D-glucosamine transport via PEP:Pyr PTS, encoded by MCI6792459.1.
- Ursin [extracellular space] + Phosphoenolpyruvate [cytosol] <-> Arbutin-6P [cytosol] + Pyruvate [cytosol]. arbutin transport via PEP:Pyr PTS, encoded by MCI6792459.1.
- Sorbitol [extracellular space] + Phosphoenolpyruvate [cytosol] <-> Sorbitol 6-phosphate [cytosol] + Pyruvate [cytosol]. D-sorbitol transport via PEP:Pyr PTS (periplasm), encoded by MCI6792459.1.
- D-Mannose [extracellular space] + Phosphoenolpyruvate [cytosol] <-> D-mannose-6-phosphate [cytosol] + Pyruvate [cytosol]. D-mannose transport via PEP:Pyr PTS, encoded by MCI6792459.1.
- D-Glucose [extracellular space] + Phosphoenolpyruvate [cytosol] <-> D-glucose-6-phosphate [cytosol] + Pyruvate [cytosol]. D-glucose transport via PEP:Pyr PTS, encoded by MCI6792459.1.
- TRHL [extracellular space] + Phosphoenolpyruvate [cytosol] <-> Trehalose 6-phosphate [cytosol] + Pyruvate [cytosol]. trehalose transport via PEP:Pyr PTS, encoded by MCI6792459.1.
- L-Proline [extracellular space] + Na+ [extracellular space] <-> L-Proline [cytosol] + Na+ [cytosol]. Na+/Proline-L symporter, encoded by MCI6792726.1.
- Cd2+ [cytosol] + H2O [cytosol] + ATP [cytosol] -> Cd2+ [extracellular space] + ADP [cytosol] + Phosphate [cytosol] + H+ [cytosol]. Cadmium-translocating P-type ATPase (EC 3.6.3.3, 3.6.3.46, 3.A.3.-.-), encoded by MCI6792470.1 or MCI6792757.1 or MCI6792090.1.
- H+ [extracellular space] + K+ [extracellular space] + Cd2+ [cytosol] <-> H+ [cytosol] + K+ [cytosol] + Cd2+ [extracellular space]. cadminum transport out via antiport, encoded by MCI6792652.1.
- Cbl [extracellular space] + H2O [cytosol] + ATP [cytosol] -> Cbl [cytosol] + ADP [cytosol] + Phosphate [cytosol] + H+ [cytosol]. Cob(1)alamin transport via ABC system (periplasm) (EC 3.6.3.33), encoded by MCI6791818.1 or MCI6792861.1 or MCI6791839.1.
- L-Glutamate [extracellular space] + Na+ [extracellular space] <-> L-Glutamate [cytosol] + Na+ [cytosol]. Na+/glutamate symport, encoded by MCI6791955.1 or MCI6791632.1 or MCI6792424.1 or MCI6792272.1.
- L-Glutamate [extracellular space] + H+ [extracellular space] <-> L-Glutamate [cytosol] + H+ [cytosol]. GLUt2, encoded by MCI6792424.1 or MCI6791955.1 or MCI6792272.1.
- L-Leucine [extracellular space] + H2O [cytosol] + ATP [cytosol] -> L-Leucine [cytosol] + ADP [cytosol] + Phosphate [cytosol] + H+ [cytosol]. nonpolar-amino-acid-transporting ATPase (EC 3.6.3.22), encoded by MCI6791834.1 or MCI6792721.1 or MCI6791833.1 or MCI6792719.1 or MCI6792720.1 or MCI6792113.1.
- chromate [cytosol] + H+ [extracellular space] <-> chromate [extracellular space] + H+ [cytosol]. chromate transport out via proton antiport (EC 2.A.51.-.-), encoded by MCI6792204.1.
- Cys-Gly [extracellular space] + H2O [cytosol] + ATP [cytosol] -> Cys-Gly [cytosol] + ADP [cytosol] + Phosphate [cytosol] + H+ [cytosol]. oligopeptide-transporting ATPase (EC 3.6.3.23, 3.A.1.5.-), encoded by MCI6792438.1 or MCI6791653.1 or MCI6791654.1 or MCI6792437.1 or MCI6792928.1.
- NH3 [extracellular space] <-> NH3 [cytosol]. Ammonia transport via diffusion, encoded by MCI6792446.1.
- Malonate [extracellular space] + Na+ [extracellular space] <-> Malonate [cytosol] + Na+ [cytosol]. transport of malonate [extraorganism-cytosol](secondary symport), encoded by MCI6792834.1 and MCI6792833.1.
- K+ [extracellular space] + H+ [extracellular space] <-> K+ [cytosol] + H+ [cytosol]. potassium irreversible transport via proton symporter (EC 2.A.37.-.-), encoded by MCI6792240.1.
- Gly-Met [extracellular space] + H2O [cytosol] + ATP [cytosol] -> Gly-Met [cytosol] + ADP [cytosol] + Phosphate [cytosol] + H+ [cytosol]. oligopeptide-transporting ATPase (EC 3.6.3.23, 3.A.1.5.-), encoded by MCI6792928.1.
- Phosphate [extracellular space] + H2O [cytosol] + ATP [cytosol] -> ADP [cytosol] + 2 Phosphate [cytosol] + H+ [cytosol]. phosphate-transporting ATPase (EC 3.6.3.27, 3.A.1.7.-, 7.3.2.1), encoded by MCI6791951.1 or MCI6791949.1 or MCI6792976.1 or MCI6791950.1 or MCI6791952.1.
- L-Methionine [extracellular space] + H2O [cytosol] + ATP [cytosol] -> L-Methionine [cytosol] + ADP [cytosol] + Phosphate [cytosol] + H+ [cytosol]. nonpolar-amino-acid-transporting ATPase (EC 3.6.3.22), encoded by MCI6792959.1 or (MCI6792958.1 and (MCI6792444.1 or MCI6792498.1 or MCI6792957.1)).
- ala-L-asp-L [extracellular space] + H2O [cytosol] + ATP [cytosol] -> ala-L-asp-L [cytosol] + ADP [cytosol] + Phosphate [cytosol] + H+ [cytosol]. oligopeptide-transporting ATPase (EC 3.6.3.23, 3.A.1.5.-), encoded by MCI6792928.1.
- Gly-Phe [extracellular space] + H2O [cytosol] + ATP [cytosol] -> ADP [cytosol] + Phosphate [cytosol] + H+ [cytosol] + Gly-Phe [cytosol]. Gly-Phe ABC transporters (EC 3.A.1.5.-), encoded by MCI6792928.1.
- Spermidine [extracellular space] + H2O [cytosol] + ATP [cytosol] -> Spermidine [cytosol] + ADP [cytosol] + Phosphate [cytosol] + H+ [cytosol]. spermidine transport via ABC system (EC 3.6.3.31), encoded by MCI6791986.1.
- D-Methionine [extracellular space] + H2O [cytosol] + ATP [cytosol] -> D-Methionine [cytosol] + ADP [cytosol] + Phosphate [cytosol] + H+ [cytosol]. D-methionine transport via ABC system (EC 7.4.2.j), encoded by MCI6792958.1 and (MCI6792444.1 or MCI6792498.1 or MCI6792957.1).
- L-Aspartate [extracellular space] + H+ [extracellular space] <-> L-Aspartate [cytosol] + H+ [cytosol]. Aspartate-H+ symport, encoded by MCI6792424.1 or MCI6791955.1 or MCI6792272.1.
- L-Aspartate [extracellular space] + 3 H+ [extracellular space] <-> L-Aspartate [cytosol] + 3 H+ [cytosol]. L-asparate transport via proton symport (3 H), encoded by MCI6792440.1.
- L-Alanine [extracellular space] + H+ [extracellular space] <-> L-Alanine [cytosol] + H+ [cytosol]. L-alanine transport in via proton symport, encoded by MCI6792388.1.
- L-Alanine [extracellular space] + Na+ [extracellular space] <-> L-Alanine [cytosol] + Na+ [cytosol]. Alanine-Sodium symporter, encoded by MCI6792388.1.
- Gly-Cys [extracellular space] + H2O [cytosol] + ATP [cytosol] -> ADP [cytosol] + Phosphate [cytosol] + H+ [cytosol] + Gly-Cys [cytosol]. Gly-Cys ABC transporters (EC 3.A.1.5.-), encoded by MCI6792928.1.
- H2O [cytosol] + ATP [cytosol] + Putrescine [extracellular space] -> ADP [cytosol] + Phosphate [cytosol] + H+ [cytosol] + Putrescine [cytosol]. putrescine transport via ABC system (EC 3.6.3.31), encoded by MCI6791986.1.
- XAN [extracellular space] + H+ [extracellular space] <-> H+ [cytosol] + XAN [cytosol]. Xanthine ion-coupled transport (EC 2.A.40.-.-), encoded by MCI6792142.1.
- Gly-Gln [extracellular space] + H2O [cytosol] + ATP [cytosol] -> ADP [cytosol] + Phosphate [cytosol] + H+ [cytosol] + Gly-Gln [cytosol]. oligopeptide-transporting ATPase (EC 3.6.3.23, 3.A.1.5.-), encoded by MCI6792928.1.
- D-Alanine [extracellular space] + H+ [extracellular space] <-> H+ [cytosol] + D-Alanine [cytosol]. D-alanine transport via proton symport (EC 2.A.3.1.-), encoded by MCI6792388.1.
- Fe2+ [cytosol] <-> Fe2+ [extracellular space]. iron (II) transport via diffusion (extracellular to periplasm), encoded by MCI6792756.1 or MCI6792971.1.
- Phosphate [cytosol] + H+ [cytosol] -> Phosphate [extracellular space] + H+ [extracellular space]. Inorganic phosphate transporter (EC 2.A.20.-.-), encoded by MCI6792080.1.
- Gly-Tyr [extracellular space] + H2O [cytosol] + ATP [cytosol] -> ADP [cytosol] + Phosphate [cytosol] + H+ [cytosol] + Gly-Tyr [cytosol]. Gly-Try ABC transporters (EC 3.A.1.5.-), encoded by MCI6792928.1.
- H+ [cytosol] + Na+ [extracellular space] <-> H+ [extracellular space] + Na+ [cytosol]. Proton sodium antiport, encoded by MCI6792116.1 or MCI6792116.1 or MCI6792332.1.
- L-Methionine S-oxide [extracellular space] + H2O [cytosol] + ATP [cytosol] -> ADP [cytosol] + Phosphate [cytosol] + H+ [cytosol] + L-Methionine S-oxide [cytosol]. L-methionine S-oxide transport via ABC system, encoded by MCI6792958.1 and (MCI6792444.1 or MCI6792498.1 or MCI6792957.1).
- Hg2+ [cytosol] + H2O [cytosol] + ATP [cytosol] -> Hg2+ [extracellular space] + ADP [cytosol] + Phosphate [cytosol] + H+ [cytosol]. Mercury (Hg+2) ABC transporter (periplasm), encoded by MCI6792470.1 or MCI6792757.1 or MCI6792090.1.
- Ala-Leu [extracellular space] + H2O [cytosol] + ATP [cytosol] -> ADP [cytosol] + Phosphate [cytosol] + H+ [cytosol] + Ala-Leu [cytosol]. oligopeptide-transporting ATPase (EC 3.6.3.23, 3.A.1.5.-), encoded by MCI6792928.1.
- gly-asp-L [extracellular space] + H2O [cytosol] + ATP [cytosol] -> ADP [cytosol] + Phosphate [cytosol] + H+ [cytosol] + gly-asp-L [cytosol]. oligopeptide-transporting ATPase (EC 3.6.3.23), encoded by MCI6792928.1.
- Phosphate [extracellular space] + 3 Na+ [extracellular space] <-> Phosphate [cytosol] + 3 Na+ [cytosol]. phosphate transport in/out via three Na+ symporter (EC 2.A.58.-.-), encoded by MCI6792101.1.
- D-Ribose [extracellular space] + H2O [cytosol] + ATP [cytosol] -> ADP [cytosol] + Phosphate [cytosol] + H+ [cytosol] + D-Ribose [cytosol]. monosaccharide-transporting ATPase (EC 3.6.3.17), encoded by MCI6792769.1 or MCI6792768.1 or MCI6792766.1 or MCI6792767.1.
- gly-pro-L [extracellular space] + H2O [cytosol] + ATP [cytosol] -> ADP [cytosol] + Phosphate [cytosol] + H+ [cytosol] + gly-pro-L [cytosol]. Dipeptide transport via ABC system (gly-pro-L) (EC 3.A.1.5.-), encoded by MCI6792928.1.
- Gly-Leu [extracellular space] + H2O [cytosol] + ATP [cytosol] -> ADP [cytosol] + Phosphate [cytosol] + H+ [cytosol] + Gly-Leu [cytosol]. Gly-Leu ABC transporters (EC 3.A.1.5.-), encoded by MCI6792928.1.
- L-Isoleucine [extracellular space] + H2O [cytosol] + ATP [cytosol] -> L-Isoleucine [cytosol] + ADP [cytosol] + Phosphate [cytosol] + H+ [cytosol]. nonpolar-amino-acid-transporting ATPase (EC 3.6.3.22), encoded by MCI6792721.1 or MCI6791833.1 or MCI6792719.1 or MCI6792720.1 or MCI6792113.1 or MCI6791834.1.
- BIOT [extracellular space] + H2O [cytosol] + ATP [cytosol] -> ADP [cytosol] + Phosphate [cytosol] + H+ [cytosol] + BIOT [cytosol]. Biotin ABC transporter, encoded by MCI6792600.1 or MCI6792137.1.
- H+ [extracellular space] + K+ [cytosol] <-> H+ [cytosol] + K+ [extracellular space]. potassium transport out via proton antiport (EC 2.A.37.-.-), encoded by MCI6792545.1.
- Vitamin B12 [extracellular space] + H2O [cytosol] + ATP [cytosol] -> Vitamin B12 [cytosol] + ADP [cytosol] + Phosphate [cytosol] + H+ [cytosol]. Vitamin ABC transport, encoded by MCI6791839.1 or MCI6791818.1 or MCI6792861.1.
- gly-glu-L [extracellular space] + H2O [cytosol] + ATP [cytosol] -> ADP [cytosol] + Phosphate [cytosol] + H+ [cytosol] + gly-glu-L [cytosol]. Dipeptide transport via ABC system (gly-glu), encoded by MCI6792928.1.
- Ala-Gln [extracellular space] + H2O [cytosol] + ATP [cytosol] -> ADP [cytosol] + Phosphate [cytosol] + H+ [cytosol] + Ala-Gln [cytosol]. oligopeptide-transporting ATPase (EC 3.6.3.23, 3.A.1.5.-), encoded by MCI6792928.1.
- Uracil [extracellular space] + H+ [extracellular space] <-> H+ [cytosol] + Uracil [cytosol]. Uracil permease (EC 2.A.40.-.-), encoded by MCI6792245.1 or MCI6792245.1.
- L-Glutamine [extracellular space] + H2O [cytosol] + ATP [cytosol] -> ADP [cytosol] + Phosphate [cytosol] + L-Glutamine [cytosol] + H+ [cytosol]. ATP phosphohydrolase (polar-amino-acid-importing) (EC 3.6.3.21, 7.4.2.1), encoded by MCI6792352.1 or MCI6792979.1 or MCI6792475.1.
- met-L-ala-L [extracellular space] + H2O [cytosol] + ATP [cytosol] -> ADP [cytosol] + Phosphate [cytosol] + H+ [cytosol] + met-L-ala-L [cytosol]. Dipeptide transport via ABC system (met-ala) (EC 3.A.1.5.-), encoded by MCI6792928.1.
- L-Valine [extracellular space] + H2O [cytosol] + ATP [cytosol] -> L-Valine [cytosol] + ADP [cytosol] + Phosphate [cytosol] + H+ [cytosol]. nonpolar-amino-acid-transporting ATPase (EC 3.6.3.22), encoded by MCI6792721.1 or MCI6791833.1 or MCI6792719.1 or MCI6792720.1 or MCI6792113.1 or MCI6791834.1.
- gly-asn-L [extracellular space] + H2O [cytosol] + ATP [cytosol] -> gly-asn-L [cytosol] + ADP [cytosol] + Phosphate [cytosol] + H+ [cytosol]. Dipeptide transport via ABC system (gly-asn) (EC 3.A.1.5.-), encoded by MCI6792928.1.
- Ala-His [extracellular space] + H2O [cytosol] + ATP [cytosol] -> ADP [cytosol] + Phosphate [cytosol] + H+ [cytosol] + Ala-His [cytosol]. oligopeptide-transporting ATPase (EC 3.6.3.23, 3.A.1.5.-), encoded by MCI6792928.1.
- L-Malate [extracellular space] + H+ [extracellular space] <-> H+ [cytosol] + L-Malate [cytosol]. Maltose permease MAL31 (EC 2.A.56.-.-), encoded by MCI6792440.1.
- Calomide [extracellular space] + H2O [cytosol] + ATP [cytosol] -> ADP [cytosol] + Phosphate [cytosol] + H+ [cytosol] + Calomide [cytosol]. Adenosylcobalamin transport via ABC system (periplasm) (EC 3.6.3.33), encoded by MCI6791839.1 or MCI6791818.1 or MCI6792861.1.
- Ala-Ala [extracellular space] + H2O [cytosol] + ATP [cytosol] -> ADP [cytosol] + Phosphate [cytosol] + H+ [cytosol] + Ala-Ala [cytosol]. D-alanyl-D-alanine (DalaDala) transport via ABC system (periplasm) (EC 3.6.3.23), encoded by MCI6792438.1 or MCI6791653.1 or MCI6791654.1 or MCI6792437.1.
- Oxalate [extracellular space] + Formate [cytosol] <-> Formate [extracellular space] + Oxalate [cytosol]. TRANS-RXN-213.ce, encoded by MCI6792160.1.
- H2O [cytosol] -> H2O [extracellular space]. H2Ot5, no gene assigned.
- Mg [extracellular space] + H2O [cytosol] + ATP [cytosol] -> Mg [cytosol] + ADP [cytosol] + Phosphate [cytosol] + H+ [cytosol]. Mg2+-importing ATPase (EC 3.6.3.2, 7.2.2.m), no gene assigned.
- fe3 [extracellular space] + H2O [cytosol] + ATP [cytosol] -> fe3 [cytosol] + ADP [cytosol] + Phosphate [cytosol] + H+ [cytosol]. ATP phosphohydrolase (ferric-ion-transporting) (EC 3.6.3.30, 7.2.2.e), no gene assigned.
- CO2 [extracellular space] <-> CO2 [cytosol]. CO2 transporter via diffusion, no gene assigned.
- H+ [extracellular space] + Glycogen [extracellular space] -> Glycogen [cytosol] + H+ [cytosol]. Glycogen transport via proton symport, no gene assigned.
- Ca2+ [extracellular space] + H+ [cytosol] -> Ca2+ [cytosol] + H+ [extracellular space]. calcium transport in/out via proton antiporter (EC 2.A.19.-.-), no gene assigned.
- H+ [extracellular space] + Thiamine phosphate [extracellular space] -> H+ [cytosol] + Thiamine phosphate [cytosol]. Trimetaphosphate transport in via proton symport, no gene assigned.
- PAN [extracellular space] + Na+ [extracellular space] -> PAN [cytosol] + Na+ [cytosol]. Pantothenate sodium symporter (periplasm), no gene assigned.
- H2O [cytosol] + ATP [cytosol] + Heme [extracellular space] -> ADP [cytosol] + Phosphate [cytosol] + Heme [cytosol] + H+ [cytosol]. Heme transport via ABC system, no gene assigned.
- L-Lysine [extracellular space] + H+ [extracellular space] -> L-Lysine [cytosol] + H+ [cytosol]. L-lysine transport in via proton symport (periplasm), no gene assigned.
- H+ [extracellular space] + Myristic acid [extracellular space] -> H+ [cytosol] + Myristic acid [cytosol]. Tetradecanoate transport via proton symport, no gene assigned.
- Mn2+ [extracellular space] + H+ [extracellular space] -> Mn2+ [cytosol] + H+ [cytosol]. manganese transport in via proton symport (EC 2.A.55.-.-), no gene assigned.
- Co2+ [extracellular space] -> Co2+ [cytosol]. cobalt (Co+2) transport via diffusion (extracellular to periplasm), no gene assigned.
- H+ [extracellular space] + Folate [extracellular space] -> H+ [cytosol] + Folate [cytosol]. folate transport via proton simport, no gene assigned.
- 1,2-Diacyl-sn-glycerol dioctadecanoyl [extracellular space] -> 1,2-Diacyl-sn-glycerol dioctadecanoyl [cytosol]. 1,2 diacylglycerol transport via flipping (periplasm to cytoplasm, n-C18:0), no gene assigned.
- H2O [cytosol] + ATP [cytosol] + GSH [extracellular space] -> ADP [cytosol] + Phosphate [cytosol] + GSH [cytosol] + H+ [cytosol]. Reduced glutathione via ABC system (periplasm) (EC 7.4.2.i), no gene assigned.
- H+ [cytosol] + 2 Cl- [extracellular space] -> H+ [extracellular space] + 2 Cl- [cytosol]. Chloride/proton antiport, no gene assigned.
- 2 H+ [cytosol] + Mg [extracellular space] -> 2 H+ [extracellular space] + Mg [cytosol]. magnesium (Mg+2) transport in/out via proton antiport (periplasm), no gene assigned.
- H+ [cytosol] + fe3 [extracellular space] -> H+ [extracellular space] + fe3 [cytosol]. TRANS-RXNBWI-115525, no gene assigned.
- H+ [extracellular space] + Nitrate [cytosol] + Ubiquinol-8 [cytosol] -> H2O [cytosol] + Nitrite [cytosol] + Ubiquinone-8 [cytosol]. Nitrate reductase (Ubiquinol-8) (EC 1.7.99.4), no gene assigned.
- Cu2+ [extracellular space] + H2O [cytosol] + ATP [cytosol] -> Cu2+ [cytosol] + ADP [cytosol] + Phosphate [cytosol] + H+ [cytosol]. Copper transport via ABC system, encoded by MCI6792470.1 or MCI6792757.1 or MCI6792090.1.
- H2O [cytosol] + ATP [cytosol] + Cu2+ [cytosol] -> ADP [cytosol] + Phosphate [cytosol] + Cu2+ [extracellular space] + H+ [cytosol]. Copper-transporting ATPase (EC 3.6.3.-, 3.6.3.4, 3.A.3.-.-), encoded by MCI6792470.1 or MCI6792757.1 or MCI6792090.1.
- Zn2+ [extracellular space] + H2O [cytosol] + ATP [cytosol] -> Zn2+ [cytosol] + ADP [cytosol] + Phosphate [cytosol] + H+ [cytosol]. zinc transport via ABC system (EC 3.A.1.15.-, 7.2.2.s), encoded by MCI6792297.1.
- Zn2+ [cytosol] + H+ [extracellular space] + K+ [extracellular space] <-> Zn2+ [extracellular space] + H+ [cytosol] + K+ [cytosol]. ZN2t4, encoded by MCI6792652.1.
- cytochrome-aa-red [cytosol] + 0.5 O2 [cytosol] + 4 H+ [cytosol] -> cytochrome-aa-ox [cytosol] + H2O [cytosol] + 2 H+ [extracellular space]. cytochrome-aa oxidase (2 protons translocated), no gene assigned.
- Menaquinol 8 [cytosol] + cytochrome-aa-ox [cytosol] -> 2 H+ [extracellular space] + Menaquinone 8 [cytosol] + cytochrome-aa-red [cytosol]. cytochrome-aa reductase (menaquinol: 2 protons), no gene assigned.

Genes: MCI6792440.1, MCI6792196.1, MCI6792958.1, MCI6792444.1, MCI6792498.1, MCI6792957.1, MCI6792470.1, MCI6792757.1, MCI6792090.1, MCI6792928.1, MCI6792080.1, MCI6791768.1, MCI6792099.1, MCI6792459.1, MCI6792726.1, MCI6791818.1, MCI6792861.1, MCI6791839.1, MCI6791955.1, MCI6791632.1, MCI6792424.1, MCI6792272.1, MCI6791834.1, MCI6792721.1, MCI6791833.1, MCI6792719.1, MCI6792720.1, MCI6792113.1, MCI6792204.1, MCI6792438.1, MCI6791653.1, MCI6791654.1, MCI6792437.1, MCI6792446.1, MCI6791800.1, MCI6792834.1, MCI6792833.1, MCI6792240.1, MCI6791951.1, MCI6791949.1, MCI6792976.1, MCI6791950.1, MCI6791952.1, MCI6792959.1, MCI6792297.1, MCI6791986.1, MCI6792388.1, MCI6792142.1, MCI6792756.1, MCI6792971.1, MCI6792652.1, MCI6792116.1, MCI6792332.1, MCI6792101.1, MCI6792769.1, MCI6792768.1, MCI6792766.1, MCI6792767.1, MCI6792600.1, MCI6792137.1, MCI6792545.1, MCI6792245.1, MCI6792352.1, MCI6792979.1, MCI6792475.1, MCI6792160.1

Subsystem: Transport